# Degradation of aromatic compounds - Shewanella aestuarii
KEGG pathway saes01220
Organism: Shewanella aestuarii (Prokaryotes > Bacteria > other Gammaproteobacteria > Shewanella)
The steps and any description are KEGG's general ones. This genome's genes are matched to them by orthology.
Class: Pathway map

[Reactions]
Acetaldehyde => Acetyl-CoA. Acetaldehyde + CoA + NAD+ <=> Acetyl-CoA + NADH + H+ (R00228, EC 1.2.1.10). Catalysed by acetaldehyde dehydrogenase / alcohol dehydrogenase: adhE (HBH39_15005).
Phenol => 4-Hydroxybenzoate. 4-Hydroxybenzoate <=> Phenol + CO2 (R01238, EC 4.1.1.61). Catalysed by flavin prenyltransferase: HBH39_03550.
2,4-Dichlorophenoxyacetate => 2,4-Dichlorophenol. 2,4-Dichlorophenoxyacetate + 2-Oxoglutarate + Oxygen <=> 2,4-Dichlorophenol + Glyoxylate + Succinate + CO2 (R05419, EC 1.14.11.-). Catalysed by 2,4-dichlorophenoxyacetate dioxygenase: HBH39_11300.
4-Chlorophenoxyacetate => 4-Chlorophenol. 4-Chlorophenoxyacetate + 2-Oxoglutarate + Oxygen <=> 4-Chlorophenol + Glyoxylate + Succinate + CO2 (R05493, EC 1.14.11.-). Catalysed by 2,4-dichlorophenoxyacetate dioxygenase: HBH39_11300.
1-Hydroxymethylnaphthalene => 1-Naphthaldehyde. 1-Hydroxymethylnaphthalene + NAD+ <=> 1-Naphthaldehyde + NADH + H+ (R06917, EC 1.1.1.1). Catalysed by S-(hydroxymethyl)glutathione dehydrogenase / alcohol dehydrogenase: HBH39_17495; acetaldehyde dehydrogenase / alcohol dehydrogenase: adhE; alcohol dehydrogenase: yiaY (HBH39_05450).
(2-Naphthyl)methanol => 2-Naphthaldehyde. (2-Naphthyl)methanol + NAD+ <=> 2-Naphthaldehyde + NADH + H+ (R06927, EC 1.1.1.1). Catalysed by S-(hydroxymethyl)glutathione dehydrogenase / alcohol dehydrogenase: HBH39_17495; acetaldehyde dehydrogenase / alcohol dehydrogenase: adhE; alcohol dehydrogenase: yiaY.
